Cardiolipin Biosynthesis CL(i-13:0/a-21:0/a-25:0/i-24:0) (SMP0056341, PW057259)

Organism: Homo sapiens
Category: Disease

Description:
Cardiolipin (CL) is an important component of the inner mitochondrial membrane where it constitutes about 20% of the total lipid composition. It is essential for the optimal function of numerous enzymes that are involved in mitochondrial energy metabolism. (Wikipedia) Cardiolipin biosynthesis occurs mainly in the mitochondria, but there also exists an alternative synthesis route for CDP-diacylglycerol that takes place in the endoplasmic reticulum. This second route may supplement this pathway. All membrane-localized enzymes are coloured dark green in the image. First, dihydroxyacetone phosphate (or glycerone phosphate) from glycolysis is used by the cytosolic enzyme glycerol-3-phosphate dehydrogenase [NAD(+)] to synthesize sn-glycerol 3-phosphate. Second, the mitochondrial outer membrane enzyme glycerol-3-phosphate acyltransferase esterifies an acyl-group to the sn-1 position of sn-glycerol 3-phosphate to form 1-acyl-sn-glycerol 3-phosphate (lysophosphatidic acid or LPA). Third, the enzyme 1-acyl-sn-glycerol-3-phosphate acyltransferase converts LPA into phosphatidic acid (PA or 1,2-diacyl-sn-glycerol 3-phosphate) by esterifying an acyl-group to the sn-2 position of the glycerol backbone. PA is then transferred to the inner mitochondrial membrane to continue cardiolipin synthesis. Fourth, magnesium-dependent phosphatidate cytidylyltransferase catalyzes the conversion of PA into CDP-diacylglycerol. Fifth, CDP-diacylglycerol--glycerol-3-phosphate 3-phosphatidyltransferase synthesizes phosphatidylglycerophosphate (PGP). Sixth, phosphatidylglycerophosphatase and protein-tyrosine phosphatase dephosphorylates PGP to form phosphatidylglycerol (PG). Last, cardiolipin synthase catalyzes the synthesis of cardiolipin by transferring a phosphatidyl group from a second CDP-diacylglycerol to PG. It requires a divalent metal cation cofactor. Newly synthesized cardiolipins undergo remodeling, a process carried out by the enzyme tafazzin. A mutated tafazzin gene disrupts this post-synthetic remodeling and causes Barth syndrome (BTHS), an X-linked human disease (PMID: 16973164). BTHS patients seem to lack acyl specificity and consequently, many potential cardiolipin species can exist (PMID: 16226238).

Reactions and transport:
1. NADH + Dihydroxyacetone phosphate + Hydrogen Ion => NAD + Glycerol 3-phosphate; catalysed by Glycerol-3-phosphate dehydrogenase [NAD(+)], cytoplasmic (GPD1)
2. Isotridecanoyl-CoA + Glycerol 3-phosphate => Coenzyme A + LPA(i-13:0/0:0); catalysed by Glycerol-3-phosphate acyltransferase 1, mitochondrial (GPAM)
3. LPA(i-13:0/0:0) + Anteisoheneicosanoyl-CoA => Coenzyme A + PA(i-13:0/a-21:0); catalysed by 1-acyl-sn-glycerol-3-phosphate acyltransferase epsilon (AGPAT5)
4. Cytidine triphosphate + PA(i-13:0/a-21:0) => Pyrophosphate + CDP-DG(i-13:0/a-21:0); catalysed by Phosphatidate cytidylyltransferase 2 (CDS2); EC 2.7.7.41
5. CDP-DG(i-13:0/a-21:0) + Glycerol 3-phosphate => Cytidine monophosphate + PGP(i-13:0/a-21:0); catalysed by CDP-diacylglycerol--glycerol-3-phosphate 3-phosphatidyltransferase, mitochondrial (PGS1); EC 2.7.8.5
6. PGP(i-13:0/a-21:0) + Water => PG(i-13:0/a-21:0) + Phosphate; catalysed by Phosphatidylglycerophosphatase and protein-tyrosine phosphatase 1 (PTPMT1)
7. CDP-DG(a-25:0/i-24:0) + PG(i-13:0/a-21:0) => Cytidine monophosphate + CL(i-13:0/a-21:0/a-25:0/i-24:0); catalysed by Cardiolipin synthase (CRLS1)

Linked pathways:
Glycolysis via Dihydroxyacetone phosphate

Proteins:
Phosphatidate cytidylyltransferase 2 (CDS2, O95674); Cardiolipin synthase (CRLS1, Q9UJA2); CDP-diacylglycerol--glycerol-3-phosphate 3-phosphatidyltransferase, mitochondrial (PGS1, Q32NB8); Glycerol-3-phosphate acyltransferase 1, mitochondrial (GPAM, Q9HCL2); Glycerol-3-phosphate dehydrogenase [NAD(+)], cytoplasmic (GPD1, P21695); Phosphatidylglycerophosphatase and protein-tyrosine phosphatase 1 (PTPMT1, Q8WUK0); 1-acyl-sn-glycerol-3-phosphate acyltransferase epsilon (AGPAT5, Q9NUQ2)

Metabolites:
Anteisoheneicosanoyl-CoA; CDP-DG(a-25:0/i-24:0); CDP-DG(i-13:0/a-21:0); CL(i-13:0/a-21:0/a-25:0/i-24:0); Coenzyme A; Cytidine monophosphate; Cytidine triphosphate; Dihydroxyacetone phosphate; Glycerol 3-phosphate; Hydrogen Ion; Isotridecanoyl-CoA; LPA(i-13:0/0:0); NAD; NADH; PA(i-13:0/a-21:0); PG(i-13:0/a-21:0); PGP(i-13:0/a-21:0); Phosphate; Pyrophosphate; Water

References:
PMID 16678169, PMID 21173190, PMID 22409430, PMID 18238778, PMID 16460752, PMID 24549054, PMID 7772607, PMID 14702039, PMID 17974005